One subsystem of AGORA2 Shigella dysenteriae CDC 74 1112, a genome-scale metabolic model of Shigella dysenteriae CDC 74 1112, version 2.01: 18 reactions and 29 genes.

1. acetaldehyde dehydrogenase (acetylating), EC 1.2.1.10
   Acetaldehyde + CoA + NAD+ <-> Acetyl-CoA + H+ + NADH  (cytosol)
   Genes: SDB_RS17320

2. Acetyl-CoA:carbon-dioxide ligase (ADP-forming), EC 6.4.1.2
   Acetyl-CoA + Carboxybiotin-carboxyl-carrier protein -> Holocarboxylase (biotin covalent bound to Lys residue of apoC) + Malonyl-CoA  (cytosol)
   Genes: SDB_RS08165 and SDB_RS02940

3. phosphotransacetylase, EC 2.3.1.8
   Acetyl-CoA + phosphate <-> Acetyl phosphate + CoA  (cytosol)
   Genes: SDB_RS18175

4. acetate kinase, EC 2.7.2.1
   Acetate + ATP <-> Acetyl phosphate + ADP  (cytosol)
   Genes: SDB_RS18180 or SDB_RS07010

5. acylphosphatase (2), EC 3.6.1.7
   Acetyl phosphate + H2O -> Acetate + H+ + phosphate  (cytosol)
   Genes: SDB_RS10155

6. 2-Oxogluterate synthase, EC 1.2.4.2, 1.8.1.4, 2.3.1.61
   CO2 + NADH + Succinyl-CoA -> 2-Oxoglutarate + CoA + NAD+  (cytosol)
   Genes: SDB_RS18590 or SDB_RS18585

7. alcohol dehydrogenase (glycerol), EC 1.1.1.1
   D-Glyceraldehyde + H+ + NADH <-> Glycerol + NAD+  (cytosol)
   Genes: SDB_RS17320 or SDB_RS08905 or SDB_RS08470 or SDB_RS09270

8. Malic Enzyme (NADP), EC 1.1.1.40
   L-malate + NADP+ -> CO2 + NADPH + Pyruvate  (cytosol)
   Genes: SDB_RS14460

9. D-Lactate Dehydrogenase, EC 1.1.1.28
   D-lactate + NAD+ <-> H+ + NADH + Pyruvate  (cytosol)
   Genes: SDB_RS16070

10. pyruvate formate lyase, EC 2.3.1.54
   CoA + Pyruvate -> Acetyl-CoA + Formate  (cytosol)
   Genes: (SDB_RS01735 or SDB_RS07005 or SDB_RS02650 or SDB_RS18730) or (SDB_RS02655 or SDB_RS01740 or SDB_RS18725)

11. pyruvate oxidase, EC 1.2.2.2
   H2O + Pyruvate + Ubiquinone-8 -> Acetate + CO2 + Ubiquinol-8  (cytosol)
   Genes: SDB_RS10745

12. phosphoenolpyruvate carboxylase, reversible, EC 4.1.1.31
   H+ + Oxaloacetate + phosphate <-> CO2 + H2O + Phosphoenolpyruvate  (cytosol)
   Genes: SDB_RS01760

13. Dihydroxyacetone phosphotransferase, EC 2.7.1.121
   glycerone + Phosphoenolpyruvate -> Dihydroxyacetone phosphate + Pyruvate  (cytosol)
   Genes: SDB_RS17335 or SDB_RS17335 or SDB_RS17335 or SDB_RS17340 or SDB_RS17335 or SDB_RS17345

14. Methylglyoxal Synthase, EC 4.2.3.3
   Dihydroxyacetone phosphate -> methylglyoxal + phosphate  (cytosol)
   Genes: SDB_RS10185

15. Lactoylglutathione Lyase, EC 4.4.1.5
   Reduced glutathione + methylglyoxal -> (R)-S-lactoylglutathionate(1-)  (cytosol)
   Genes: SDB_RS06230

16. Hydroxyacylglutathione Hydrolase, EC 3.1.2.6
   H2O + (R)-S-lactoylglutathionate(1-) -> Reduced glutathione + H+ + D-lactate  (cytosol)
   Genes: SDB_RS04280

17. D-Lactate dehydrogenase irreversible, EC 1.1.2.4, 1.1.2.5
   2 Ferricytochrome c + D-lactate -> 2 Ferrocytochrome C + 2 H+ + Pyruvate  (cytosol)
   Genes: SDB_RS16070

18. D-lactate dehydrogenase, EC 1.1.2.4
   D-lactate + Ubiquinone-8 -> Pyruvate + Ubiquinol-8  (cytosol)
   Genes: SDB_RS16070

Subsystem: Pyruvate metabolism